# Metabolic pathways - Mycolicibacterium gadium (part 6 of 10)
KEGG pathway mgad01100
Organism: Mycolicibacterium gadium (Prokaryotes > Bacteria > Actinomycetota > Mycolicibacterium)
Projected from a reference pathway through KEGG orthologs, so not all of it need apply to this organism.

[Isoleucine biosynthesis, pyruvate => 2-oxobutanoate (module M00535, partly present)]
2) (R)-2-Methylmalate <=> 2-Methylmaleate. (R)-2-Methylmalate <=> 2-Methylmaleate + H2O (R03896, EC 4.2.1.35). Catalysed by 3-isopropylmalate/(R)-2-methylmalate dehydratase large subunit: leuC; 3-isopropylmalate/(R)-2-methylmalate dehydratase small subunit: leuD.
3) 2-Methylmaleate <=> D-erythro-3-Methylmalate. 2-Methylmaleate + H2O <=> D-erythro-3-Methylmalate (R03898, EC 4.2.1.35). Catalysed by 3-isopropylmalate/(R)-2-methylmalate dehydratase large subunit: leuC; 3-isopropylmalate/(R)-2-methylmalate dehydratase small subunit: leuD.
4) D-erythro-3-Methylmalate <=> 2-Oxobutanoate. 2-Oxobutanoate + CO2 + NADH + H+ <=> D-erythro-3-Methylmalate + NAD+ (R00994, EC 1.1.1.85). Catalysed by 3-isopropylmalate dehydrogenase: leuB.

[Phthalate degradation, phthalate => protocatechuate (module M00623, partly present)]
1) Phthalate <=> cis-4,5-Dihydroxycyclohexa-1(6),2-diene-1,2-dicarboxylate. Phthalate + Oxygen + NADH + H+ <=> cis-4,5-Dihydroxycyclohexa-1(6),2-diene-1,2-dicarboxylate + NAD+ (R03630, EC 1.14.12.7). Catalysed by phthalate 4,5-dioxygenase: MGAD_32490.
2) cis-4,5-Dihydroxycyclohexa-1(6),2-diene-1,2-dicarboxylate <=> 4,5-Dihydroxyphthalate. cis-4,5-Dihydroxycyclohexa-1(6),2-diene-1,2-dicarboxylate + NAD+ <=> 4,5-Dihydroxyphthalate + NADH + H+ (R05275, EC 1.3.1.64). Catalysed by phthalate 4,5-cis-dihydrodiol dehydrogenase: MGAD_31770.
3) 4,5-Dihydroxyphthalate <=> 3,4-Dihydroxybenzoate. 4,5-Dihydroxyphthalate <=> 3,4-Dihydroxybenzoate + CO2 (R01635, EC 4.1.1.55). Catalysed by 4,5-dihydroxyphthalate decarboxylase: MGAD_32420.

[Guanine ribonucleotide degradation, GMP => Urate (module M00959, partly present)]
1) GMP <=> Guanosine. GMP + H2O <=> Guanosine + Orthophosphate (R01227, EC 3.1.3.5). Catalysed by 5'-nucleotidase: MGAD_17360.
2) Guanosine <=> Guanine. Guanosine + Orthophosphate <=> Guanine + alpha-D-Ribose 1-phosphate (R02147, EC 2.4.2.1). Catalysed by purine-nucleoside phosphorylase: punA; purine-nucleoside/S-methyl-5'-thioadenosine phosphorylase / adenosine deaminase: MGAD_04780.
3) Guanine <=> Xanthine. Guanine + H2O <=> Xanthine + Ammonia (R01676, EC 3.5.4.3). Catalysed by guanine deaminase: MGAD_30240.
4) Xanthine <=> Urate. Reaction R02103 or R02107. No gene is listed for this step.

[Thiamine salvage pathway, HMP/HET => TMP (module M00899, partly present)]
1) 5-(2-Hydroxyethyl)-4-methylthiazole <=> 4-Methyl-5-(2-phosphooxyethyl)thiazole. Reaction R04448. No gene is listed for this step.
2) New starting compound: 4-Amino-5-hydroxymethyl-2-methylpyrimidine <=> 4-Amino-2-methyl-5-(phosphooxymethyl)pyrimidine. ATP + 4-Amino-5-hydroxymethyl-2-methylpyrimidine <=> ADP + 4-Amino-2-methyl-5-(phosphooxymethyl)pyrimidine (R03471, EC 2.7.1.49). Catalysed by hydroxymethylpyrimidine/phosphomethylpyrimidine kinase: thiD.
3) 4-Amino-2-methyl-5-(phosphooxymethyl)pyrimidine <=> 4-Amino-5-hydroxymethyl-2-methylpyrimidine diphosphate. Reaction R04509 (thiD), as in step 7 of module M00895.
4) 4-Amino-5-hydroxymethyl-2-methylpyrimidine diphosphate + 4-Methyl-5-(2-phosphooxyethyl)thiazole <=> Thiamin monophosphate. 4-Amino-5-hydroxymethyl-2-methylpyrimidine diphosphate + 4-Methyl-5-(2-phosphooxyethyl)thiazole <=> Diphosphate + Thiamin monophosphate (R03223, EC 2.5.1.3). Catalysed by thiamine-phosphate pyrophosphorylase: thiE.

[GABA biosynthesis, eukaryotes, putrescine => GABA (module M00135, partly present)]
1) Putrescine <=> N-Acetylputrescine. Reaction R01156. No gene is listed for this step.
2) N-Acetylputrescine <=> N4-Acetylaminobutanal. N-Acetylputrescine + H2O + Oxygen <=> N4-Acetylaminobutanal + Ammonia + Hydrogen peroxide (R04025, EC 1.4.3.4). Catalysed by monoamine oxidase: MGAD_24060, MGAD_29290, MGAD_39760.
3) N4-Acetylaminobutanal <=> 4-Acetamidobutanoate. N4-Acetylaminobutanal + NAD+ + H2O <=> 4-Acetamidobutanoate + NADH + H+ (R05050, EC 1.2.1.3). Catalysed by aldehyde dehydrogenase (NAD+): MGAD_06950, MGAD_11850, MGAD_17040, MGAD_17560, MGAD_19630, MGAD_21030, MGAD_21440, MGAD_32370, MGAD_33960, MGAD_36190, MGAD_44440, MGAD_45570, MGAD_50490, MGAD_51170, MGAD_57290.
4) 4-Acetamidobutanoate <=> 4-Aminobutanoate. Reaction R01987. No gene is listed for this step.

[Phthalate degradation, phthalate => protocatechuate (module M00636, partly present)]
1) Phthalate <=> Phthalate 3,4-cis-dihydrodiol. Phthalate + Oxygen + NADH + H+ <=> Phthalate 3,4-cis-dihydrodiol + NAD+ (R09227, EC 1.14.12.-). Catalysed by phthalate 3,4-dioxygenase subunit alpha: hcaE_4 (MGAD_32330); phthalate 3,4-dioxygenase subunit beta: MGAD_32320, MGAD_51230; phthalate 3,4-dioxygenase ferredoxin reductase component: MGAD_32280.
2) Phthalate 3,4-cis-dihydrodiol <=> 3,4-Dihydroxyphthalate. Phthalate 3,4-cis-dihydrodiol + NAD+ <=> 3,4-Dihydroxyphthalate + NADH + H+ (R09228, EC 1.3.1.-). Catalysed by phthalate 3,4-cis-dihydrodiol dehydrogenase: hcaB_2 (MGAD_32300).
3) 3,4-Dihydroxyphthalate <=> 3,4-Dihydroxybenzoate. Reaction R01634. No gene is listed for this step.

[Glycogen degradation, glycogen => glucose-6P (module M00855, partly present)]
1) Starch <=> D-Glucose 1-phosphate. Starch + Orthophosphate <=> Amylose + D-Glucose 1-phosphate (R02111, EC 2.4.1.1). Catalysed by glycogen phosphorylase: MGAD_55630; 4-alpha-glucanotransferase: malQ (MGAD_07200).
2) D-Glucose 1-phosphate <=> D-Glucose 6-phosphate (R08639, EC 5.4.2.2). Catalysed by phosphoglucomutase: pgm.

[Zeaxanthin biosynthesis, lycopene => beta-carotene => zeaxanthin (module M01045, partly present)]
1) Lycopene <=> gamma-Carotene (R05341, EC 5.5.1.19). Catalysed by lycopene beta-cyclase: lcyB (MGAD_43040).
2) gamma-Carotene <=> beta-Carotene (R03824, EC 5.5.1.19). Catalysed by lycopene beta-cyclase: lcyB.
3) beta-Carotene => beta-Cryptoxanthin. Reaction R07558. No gene is listed for this step.
4) beta-Cryptoxanthin => Zeaxanthin. Reaction R07559. No gene is listed for this step.

[Further reactions]
  (25R)-3alpha,7alpha,12alpha-Trihydroxy-5beta-cholestan-26-oyl-CoA <=> (25S)-3alpha,7alpha,12alpha-Trihydroxy-5beta-cholestan-26-oyl-CoA (R08734, EC 5.1.99.4). Catalysed by alpha-methylacyl-CoA racemase: far (MGAD_35150), MGAD_52980.
  (25R)-3alpha,7alpha-Dihydroxy-5beta-cholestanoyl-CoA <=> (25S)-3alpha,7alpha-Dihydroxy-5beta-cholestanoyl-CoA (R08739, EC 5.1.99.4). Catalysed by alpha-methylacyl-CoA racemase: far, MGAD_52980.
  Obtusifoliol <=> 4alpha-Methyl-5alpha-ergosta-8,14,24(28)-trien-3beta-ol. Obtusifoliol + 3 [Reduced NADPH---hemoprotein reductase] + 3 Oxygen <=> 4alpha-Methyl-5alpha-ergosta-8,14,24(28)-trien-3beta-ol + Formate + 3 [Oxidized NADPH---hemoprotein reductase] + 4 H2O (R05731, EC 1.14.14.154). Catalysed by sterol 14alpha-demethylase: MGAD_36230.
  3-Hydroxypropionyl-CoA <=> Propenoyl-CoA. 3-Hydroxypropionyl-CoA <=> Propenoyl-CoA + H2O (R03045, EC 4.2.1.17). Catalysed by enoyl-CoA hydratase: MGAD_00760, MGAD_06680, MGAD_06770, MGAD_11810, MGAD_16080, echA17, MGAD_19790, echA13_1, MGAD_20790, MGAD_23940, MGAD_25710, MGAD_28410, MGAD_28430, MGAD_28990, MGAD_30000, MGAD_30010, MGAD_30930, MGAD_32770, MGAD_34380, MGAD_36600, MGAD_36850, MGAD_37340, echA21, echA1_1, echA2, MGAD_50660, MGAD_50690, MGAD_51120, MGAD_52970, MGAD_56110, MGAD_56550, MGAD_57170, MGAD_57940, echA13_2; 3-hydroxyacyl-CoA dehydrogenase / enoyl-CoA hydratase / 3-hydroxybutyryl-CoA epimerase: MGAD_35040.
  Propenoyl-CoA <=> Propanoyl-CoA. Propanoyl-CoA + NADP+ <=> Propenoyl-CoA + NADPH + H+ (R00919, EC 1.3.1.-). Catalysed by acrylyl-CoA reductase (NADPH): MGAD_23590.
  2-Methylfumaryl-CoA <=> 3-Methylfumaryl-CoA (R09283, EC 5.4.1.3). Catalysed by 2-methylfumaryl-CoA isomerase: MGAD_17330.
  Lanosterol <=> 4,4-Dimethyl-5alpha-cholesta-8,14,24-trien-3beta-ol. Lanosterol + 3 [Reduced NADPH---hemoprotein reductase] + 3 Oxygen <=> 4,4-Dimethyl-5alpha-cholesta-8,14,24-trien-3beta-ol + Formate + 3 [Oxidized NADPH---hemoprotein reductase] + 4 H2O (R05640, EC 1.14.14.154). Catalysed by sterol 14alpha-demethylase: MGAD_36230.
  OPC8-CoA <=> trans-2-Enoyl-OPC8-CoA. OPC8-CoA + FAD <=> trans-2-Enoyl-OPC8-CoA + FADH2 (R07888, EC 1.3.3.6). Catalysed by acyl-CoA oxidase: MGAD_01900.
  3-Oxo-OPC8-CoA <=> OPC6-CoA. OPC6-CoA + Acetyl-CoA <=> CoA + 3-Oxo-OPC8-CoA (R07891, EC 2.3.1.16). Catalysed by acetyl-CoA acyltransferase: MGAD_19780, fadA5, fadA6, MGAD_13150, ltp1_1, ltp1_2, MGAD_52880, MGAD_56700.
  OPC6-CoA <=> trans-2-Enoyl-OPC6-CoA. OPC6-CoA + FAD <=> trans-2-Enoyl-OPC6-CoA + FADH2 (R07892, EC 1.3.3.6). Catalysed by acyl-CoA oxidase: MGAD_01900.
  3-Oxo-OPC6-CoA <=> OPC4-CoA. OPC4-CoA + Acetyl-CoA <=> CoA + 3-Oxo-OPC6-CoA (R07895, EC 2.3.1.16). Catalysed by acetyl-CoA acyltransferase: MGAD_19780, fadA5, fadA6, MGAD_13150, ltp1_1, ltp1_2, MGAD_52880, MGAD_56700.
  OPC4-CoA <=> trans-2-Enoyl-OPC4-CoA. OPC4-CoA + FAD <=> trans-2-Enoyl-OPC4-CoA + FADH2 (R07896, EC 1.3.3.6). Catalysed by acyl-CoA oxidase: MGAD_01900.
  3-Oxo-OPC4-CoA <=> (+)-7-Isojasmonic acid CoA. (+)-7-Isojasmonic acid CoA + Acetyl-CoA <=> CoA + 3-Oxo-OPC4-CoA (R07899, EC 2.3.1.16). Catalysed by acetyl-CoA acyltransferase: MGAD_19780, fadA5, fadA6, MGAD_13150, ltp1_1, ltp1_2, MGAD_52880, MGAD_56700.
  (2S)-Ethylmalonyl-CoA <=> (2R)-Ethylmalonyl-CoA (R09979, EC 5.1.99.1). Catalysed by methylmalonyl-CoA/ethylmalonyl-CoA epimerase: mce.
  2-Oxoglutarate <=> L-Glutamate. L-Glutamate + NADP+ + H2O <=> 2-Oxoglutarate + Ammonia + NADPH + H+ (R00248, EC 1.4.1.13). Catalysed by glutamate synthase (NADPH) large chain: MGAD_04980, MGAD_41200; glutamate synthase (NADPH) small chain: MGAD_04990, gltD (MGAD_41190).
  5'-Methylthioadenosine <=> 5-Methylthio-D-ribose. 5'-Methylthioadenosine + H2O <=> Adenine + 5-Methylthio-D-ribose (R01401, EC 3.2.2.9). Catalysed by adenosylhomocysteine nucleosidase: mtnN (MGAD_05370).
  5'-Methylthioadenosine <=> S-Methyl-5-thio-D-ribose 1-phosphate. 5'-Methylthioadenosine + Orthophosphate <=> Adenine + S-Methyl-5-thio-D-ribose 1-phosphate (R01402, EC 2.4.2.28). Catalysed by 5'-methylthioadenosine phosphorylase: mtnP (MGAD_49680); purine-nucleoside/S-methyl-5'-thioadenosine phosphorylase / adenosine deaminase: MGAD_04780.
  Cobalt-sirohydrochlorin <=> Cobalt-factor III. Cobalt-sirohydrochlorin + S-Adenosyl-L-methionine <=> Cobalt-factor III + S-Adenosyl-L-homocysteine (R05808, EC 2.1.1.151). Catalysed by precorrin-2 C20-methyltransferase / precorrin-3B C17-methyltransferase: MGAD_10220.
  Cobalt-precorrin 4 <=> Cobalt-precorrin 5A. Cobalt-precorrin 4 + S-Adenosyl-L-methionine <=> Cobalt-precorrin 5A + S-Adenosyl-L-homocysteine (R05810, EC 2.1.1.271). Catalysed by precorrin-4/cobalt-precorrin-4 C11-methyltransferase: cobM.
  Cobalt-precorrin 6 <=> Cobalt-dihydro-precorrin 6. Cobalt-precorrin 6 + NADH + H+ <=> Cobalt-dihydro-precorrin 6 + NAD+ (R05812, EC 1.3.1.106). Catalysed by precorrin-6A/cobalt-precorrin-6A reductase: cobK.
  Cobalt-dihydro-precorrin 6 <=> Cobalt-precorrin 7. Cobalt-dihydro-precorrin 6 + S-Adenosyl-L-methionine <=> Cobalt-precorrin 7 + S-Adenosyl-L-homocysteine + CO2 (R07774, EC 2.1.1.196). Catalysed by precorrin-6B C5,15-methyltransferase / cobalt-precorrin-6B C5,C15-methyltransferase: cobL.
  Cobalt-precorrin 7 <=> Cobalt-precorrin 8. Cobalt-precorrin 7 + S-Adenosyl-L-methionine <=> Cobalt-precorrin 8 + S-Adenosyl-L-homocysteine (R07775, EC 2.1.1.289). Catalysed by precorrin-6B C5,15-methyltransferase / cobalt-precorrin-6B C5,C15-methyltransferase: cobL.
  Cobalt-precorrin 8 <=> Cobyrinate (R05814, EC 5.4.99.60). Catalysed by precorrin-8X/cobalt-precorrin-8 methylmutase: cobH.
  Cobyrinate <=> Cob(II)yrinate a,c diamide. Cobyrinate + 2 L-Glutamine + 2 ATP + 2 H2O <=> Cob(II)yrinate a,c diamide + 2 L-Glutamate + 2 ADP + 2 Orthophosphate (R05815, EC 6.3.5.11). Catalysed by cobyrinic acid a,c-diamide synthase: cobB_2.
  trans-Anhydromevalonate 5-phosphate <=> Isopentenyl phosphate. trans-Anhydromevalonate 5-phosphate <=> Isopentenyl phosphate + CO2 (R12895, EC 4.1.1.126). Catalysed by flavin prenyltransferase: ubiX (MGAD_05420).
  Dolichyl phosphate D-mannose + [Protein]-L-serine <=> (Man)1 (Ser/Thr)1. Dolichyl phosphate D-mannose + [Protein]-L-serine <=> Dolichyl phosphate + G13027 (R07620, EC 2.4.1.109). Catalysed by dolichyl-phosphate-mannose-protein mannosyltransferase: MGAD_31340.
  5-Aminopentanoate <=> 5-Oxopentanoate. 5-Aminopentanoate + 2-Oxoglutarate <=> 5-Oxopentanoate + L-Glutamate (R02274, EC 2.6.1.48). Catalysed by 4-aminobutyrate aminotransferase / (S)-3-amino-2-methylpropionate transaminase / 5-aminovalerate transaminase: gabT.
  5-Oxopentanoate <=> Glutarate. 5-Oxopentanoate + NAD+ + H2O <=> Glutarate + NADH + H+ (R02401, EC 1.2.1.20). Catalysed by succinate-semialdehyde dehydrogenase / glutarate-semialdehyde dehydrogenase: MGAD_32980, MGAD_50850.
  (S)-2-Hydroxyglutarate <=> 2-Oxoglutarate. (S)-2-Hydroxyglutarate + Quinone <=> 2-Oxoglutarate + Hydroquinone (R12217, EC 1.1.5.13). Catalysed by (S)-2-hydroxyglutarate dehydrogenase: MGAD_09260.
  L-2-Aminoadipate 6-semialdehyde <=> L-2-Aminoadipate (R13037). Catalysed by L-aminoadipate-semialdehyde dehydrogenase: MGAD_25640.
  D-Glycerate <=> 2-Phospho-D-glycerate. D-Glycerate + ATP <=> 2-Phospho-D-glycerate + ADP (R08572, EC 2.7.1.165). Catalysed by glycerate 2-kinase: MGAD_17130.
  D-Ribulose 1,5-bisphosphate <=> 2-Phosphoglycolate + 3-Phospho-D-glycerate. D-Ribulose 1,5-bisphosphate + Oxygen <=> 3-Phospho-D-glycerate + 2-Phosphoglycolate (R03140, EC 4.1.1.39). Catalysed by ribulose-bisphosphate carboxylase large chain: cbbL; ribulose-bisphosphate carboxylase small chain: MGAD_46120.
  2-Phosphoglycolate <=> Glycolate. 2-Phosphoglycolate + H2O <=> Glycolate + Orthophosphate (R01334, EC 3.1.3.18). Catalysed by phosphoglycolate phosphatase: MGAD_03810.
  Glycolate + Oxygen <=> Glyoxylate + Hydrogen peroxide (R00475, EC 1.1.3.15). Catalysed by glycolate dehydrogenase FAD-linked subunit: MGAD_54390.
  Malonyl-[acp] methyl ester <=> 3-Ketoglutaryl-[acp] methyl ester. Malonyl-[acp] methyl ester + Malonyl-[acyl-carrier protein] <=> 3-Ketoglutaryl-[acp] methyl ester + CO2 + Acyl-carrier protein (R10115, EC 2.3.1.179). Catalysed by 3-oxoacyl-[acyl-carrier-protein] synthase II: MGAD_19970.
  3-Ketoglutaryl-[acp] methyl ester <=> 3-Hydroxyglutaryl-[acp] methyl ester. 3-Ketoglutaryl-[acp] methyl ester + NADPH + H+ <=> 3-Hydroxyglutaryl-[acp] methyl ester + NADP+ (R10116, EC 1.1.1.100). Catalysed by 3-oxoacyl-[acyl-carrier protein] reductase: MGAD_01040, MGAD_02680, MGAD_09250, MGAD_18460, fabG_2, MGAD_20540, MGAD_20820, MGAD_21300, MGAD_21330, MGAD_21500, MGAD_21540, MGAD_30090, MGAD_33930, MGAD_36180, MGAD_37430, fabG_6, MGAD_50430, MGAD_50510, MGAD_50550, MGAD_56430, MGAD_56670, MGAD_56790.
  Glutaryl-[acp] methyl ester <=> 3-Ketopimeloyl-[acp] methyl ester. Glutaryl-[acp] methyl ester + Malonyl-[acyl-carrier protein] <=> 3-Ketopimeloyl-[acp] methyl ester + CO2 + Acyl-carrier protein (R10119, EC 2.3.1.179). Catalysed by 3-oxoacyl-[acyl-carrier-protein] synthase II: MGAD_19970.
  3-Ketopimeloyl-[acp] methyl ester <=> 3-Hydroxypimeloyl-[acp] methyl ester. 3-Ketopimeloyl-[acp] methyl ester + NADPH + H+ <=> 3-Hydroxypimeloyl-[acp] methyl ester + NADP+ (R10120, EC 1.1.1.100). Catalysed by 3-oxoacyl-[acyl-carrier protein] reductase: MGAD_01040, MGAD_02680, MGAD_09250, MGAD_18460, fabG_2, MGAD_20540, MGAD_20820, MGAD_21300, MGAD_21330, MGAD_21500, MGAD_21540, MGAD_30090, MGAD_33930, MGAD_36180, MGAD_37430, fabG_6, MGAD_50430, MGAD_50510, MGAD_50550, MGAD_56430, MGAD_56670, MGAD_56790.
  D-Ribulose 1-phosphate <=> Glycerone phosphate. D-Ribulose 1-phosphate <=> Glycerone phosphate + Glycolaldehyde (R12696, EC 4.1.2.17). Catalysed by L-fuculose-phosphate aldolase: fucA (MGAD_27620).
  4-Hydroxy-3-polyprenylbenzoate <=> 2-Polyprenylphenol. 2-Polyprenylphenol + CO2 <=> 4-Hydroxy-3-polyprenylbenzoate (R04985, EC 4.1.1.98). Catalysed by flavin prenyltransferase: ubiX.
  2-Methoxy-6-all-trans-polyprenyl-1,4-benzoquinol <=> 5-Methoxy-2-methyl-3-(all-trans-polyprenyl)benzene-1,4-diol. S-Adenosyl-L-methionine + 2-Methoxy-6-all-trans-polyprenyl-1,4-benzoquinol <=> S-Adenosyl-L-homocysteine + 5-Methoxy-2-methyl-3-(all-trans-polyprenyl)benzene-1,4-diol (R09737, EC 2.1.1.201). Catalysed by demethylmenaquinone methyltransferase / 2-methoxy-6-polyprenyl-1,4-benzoquinol methylase: menG.
  Xylitol <=> D-Xylulose. Xylitol + NAD+ <=> D-Xylulose + NADH + H+ (R01896, EC 1.1.1.14). Catalysed by L-iditol 2-dehydrogenase: MGAD_33260.
  D-Xylulose <=> D-Xylulose 5-phosphate. ATP + D-Xylulose <=> ADP + D-Xylulose 5-phosphate (R01639, EC 2.7.1.17). Catalysed by xylulokinase: xylB_1 (MGAD_09830), MGAD_23080, xylB_2 (MGAD_27600).
  2-(1,2-Epoxy-1,2-dihydrophenyl)acetyl-CoA <=> 2-Oxepin-2(3H)-ylideneacetyl-CoA (R09837, EC 5.3.3.18). Catalysed by 2-(1,2-epoxy-1,2-dihydrophenyl)acetyl-CoA isomerase: MGAD_03990, MGAD_19820, MGAD_20740, MGAD_20760, paaG_1 (MGAD_24800), MGAD_50710.
  3-Oxo-5,6-dehydrosuberyl-CoA <=> 5-Carboxy-2-pentenoyl-CoA. 3-Oxo-5,6-dehydrosuberyl-CoA + CoA <=> 5-Carboxy-2-pentenoyl-CoA + Acetyl-CoA (R09839, EC 2.3.1.223). Catalysed by 2-(1,2-epoxy-1,2-dihydrophenyl)acetyl-CoA isomerase: MGAD_03990, MGAD_19820, MGAD_20740, MGAD_20760, paaG_1, MGAD_50710.
  5-Carboxy-2-pentenoyl-CoA <=> (3S)-3-Hydroxyadipyl-CoA. 5-Carboxy-2-pentenoyl-CoA + H2O <=> (3S)-3-Hydroxyadipyl-CoA (R06942, EC 4.2.1.17). Catalysed by enoyl-CoA hydratase: MGAD_00760, MGAD_06680, MGAD_06770, MGAD_11810, MGAD_16080, echA17, MGAD_19790, echA13_1, MGAD_20790, MGAD_23940, MGAD_25710, MGAD_28410, MGAD_28430, MGAD_28990, MGAD_30000, MGAD_30010, MGAD_30930, MGAD_32770, MGAD_34380, MGAD_36600, MGAD_36850, MGAD_37340, echA21, echA1_1, echA2, MGAD_50660, MGAD_50690, MGAD_51120, MGAD_52970, MGAD_56110, MGAD_56550, MGAD_57170, MGAD_57940, echA13_2; 3-hydroxyacyl-CoA dehydrogenase / enoyl-CoA hydratase / 3-hydroxybutyryl-CoA epimerase: MGAD_35040.
  (3S)-3-Hydroxyadipyl-CoA <=> 3-Oxoadipyl-CoA. (3S)-3-Hydroxyadipyl-CoA + NAD+ <=> 3-Oxoadipyl-CoA + NADH + H+ (R06941, EC 1.1.1.157, 1.1.1.35). Catalysed by 3-hydroxybutyryl-CoA dehydrogenase: MGAD_48950; 3-hydroxyacyl-CoA dehydrogenase / enoyl-CoA hydratase / 3-hydroxybutyryl-CoA epimerase: MGAD_35040.
  3-Oxoadipyl-CoA <=> Succinyl-CoA. Succinyl-CoA + Acetyl-CoA <=> CoA + 3-Oxoadipyl-CoA (R00829, EC 2.3.1.16). Catalysed by acetyl-CoA acyltransferase: MGAD_19780, fadA5, fadA6, MGAD_13150, ltp1_1, ltp1_2, MGAD_52880, MGAD_56700.
  3,4-Dihydroxy-L-phenylalanine <=> 4,5-seco-Dopa. 3,4-Dihydroxy-L-phenylalanine + Oxygen <=> 4,5-seco-Dopa (R08836, EC 1.13.11.-). Catalysed by 4,5-DOPA dioxygenase extradiol: MGAD_23070.
  Pyruvate <=> L-Alanine. L-Alanine + 2-Oxoglutarate <=> Pyruvate + L-Glutamate (R00258, EC 2.6.1.2). Catalysed by alanine-synthesizing transaminase: MGAD_47290.
  5,10-Methylenetetrahydromethanopterin <=> 5-Methyl-5,6,7,8-tetrahydromethanopterin. 5,10-Methylenetetrahydromethanopterin + Reduced coenzyme F420 <=> 5-Methyl-5,6,7,8-tetrahydromethanopterin + Coenzyme F420 (R04464, EC 1.5.98.2). Catalysed by 5,10-methylenetetrahydromethanopterin reductase: MGAD_45740, MGAD_56050.
  (6Z,9Z,12Z,15Z,18Z,21Z)-Tetracosahexaenoyl-CoA => (2E,6Z,9Z,12Z,15Z,18Z,21Z)-Tetracosaheptaenoyl-CoA. (6Z,9Z,12Z,15Z,18Z,21Z)-Tetracosahexaenoyl-CoA + Oxygen <=> (2E,6Z,9Z,12Z,15Z,18Z,21Z)-Tetracosaheptaenoyl-CoA + Hydrogen peroxide (R07934, EC 1.3.3.6). Catalysed by acyl-CoA oxidase: MGAD_01900.
  (6Z,9Z,12Z,15Z,18Z)-Tetracosapentaenoyl-CoA => (2E,6Z,9Z,12Z,15Z,18Z)-Tetracosahexaenoyl-CoA. (6Z,9Z,12Z,15Z,18Z)-Tetracosapentaenoyl-CoA + Oxygen <=> (2E,6Z,9Z,12Z,15Z,18Z)-Tetracosahexaenoyl-CoA + Hydrogen peroxide (R07950, EC 1.3.3.6). Catalysed by acyl-CoA oxidase: MGAD_01900.
  Anthraniloyl-CoA <=> 2-Methylquinolin-4-ol. Anthraniloyl-CoA + 2 Malonyl-CoA <=> 2-Methylquinolin-4-ol + 3 CO2 + 3 CoA (R12049, EC 2.3.1.-). Catalysed by acyl carrier protein: acpM (MGAD_02960), MGAD_20320, MGAD_22540.
  Indoleglycerol phosphate <=> Indole. Indoleglycerol phosphate <=> Indole + D-Glyceraldehyde 3-phosphate (R02340, EC 4.2.1.20). Catalysed by tryptophan synthase alpha chain: trpA; tryptophan synthase beta chain: trpB.
  Acetate <=> Acetyl-CoA. ATP + Acetate + CoA <=> AMP + Diphosphate + Acetyl-CoA (R00235, EC 6.2.1.1). Catalysed by acetyl-CoA synthetase: acsA (MGAD_22500), MGAD_38600.
  L-Gulonate <=> L-Gulono-1,4-lactone. L-Gulono-1,4-lactone + H2O <=> L-Gulonate (R02933, EC 3.1.1.17). Catalysed by gluconolactonase: MGAD_50940.
  2-Oxo-3-hydroxy-4-phosphobutanoate <=> O-Phospho-4-hydroxy-L-threonine. O-Phospho-4-hydroxy-L-threonine + 2-Oxoglutarate <=> 2-Oxo-3-hydroxy-4-phosphobutanoate + L-Glutamate (R05085, EC 2.6.1.52). Catalysed by phosphoserine aminotransferase: serC.
  Pyridoxine phosphate <=> Pyridoxal phosphate. Pyridoxine phosphate + Oxygen <=> Hydrogen peroxide + Pyridoxal phosphate (R00278, EC 1.4.3.5). Catalysed by pyridoxamine 5'-phosphate oxidase: pdxH (MGAD_34610).
  Thiamin monophosphate <=> Thiamine. Thiamin monophosphate + H2O <=> Thiamine + Orthophosphate (R02135, EC 3.1.3.100). Catalysed by ribosome biogenesis GTPase / thiamine phosphate phosphatase: MGAD_24870.
  L-Tryptophan <=> Tryptamine. L-Tryptophan <=> Tryptamine + CO2 (R00685, EC 4.1.1.105, 4.1.1.28). Catalysed by aromatic-L-amino-acid/L-tryptophan decarboxylase: MGAD_08900.
  2-trans,6-trans-Farnesal <=> Farnesoic acid. 2-trans,6-trans-Farnesal + NAD+ + H2O <=> Farnesoic acid + NADH + H+ (R08146, EC 1.2.1.3). Catalysed by aldehyde dehydrogenase (NAD+): MGAD_06950, MGAD_11850, MGAD_17040, MGAD_17560, MGAD_19630, MGAD_21030, MGAD_21440, MGAD_32370, MGAD_33960, MGAD_36190, MGAD_44440, MGAD_45570, MGAD_50490, MGAD_51170, MGAD_57290.
  Benzylsuccinate <=> Benzylsuccinyl-CoA. Benzylsuccinate + Succinyl-CoA <=> Benzylsuccinyl-CoA + Succinate (R05588, EC 2.8.3.15). Catalysed by benzylsuccinate CoA-transferase BbsF subunit: MGAD_51010.
  5-Hydroxy-2-oxo-4-ureido-2,5-dihydro-1H-imidazole-5-carboxylate <=> (S)-Allantoin. 5-Hydroxy-2-oxo-4-ureido-2,5-dihydro-1H-imidazole-5-carboxylate <=> (S)-Allantoin + CO2 (R06604, EC 4.1.1.97). Catalysed by 2-oxo-4-hydroxy-4-carboxy-5-ureidoimidazoline decarboxylase: MGAD_38320.
  (S)-Allantoin <=> Allantoate. (S)-Allantoin + H2O <=> Allantoate (R02425, EC 3.5.2.5). Catalysed by allantoinase: MGAD_35100.
  Allantoate <=> Urea. Allantoate + H2O <=> (S)-Ureidoglycolate + Urea (R02422, EC 3.5.3.4). Catalysed by allantoicase: alc (MGAD_35090).
  L-Threonine <=> 2-Oxobutanoate. L-Threonine <=> 2-Oxobutanoate + Ammonia (R00996, EC 4.3.1.19). Catalysed by threonine dehydratase: MGAD_08690, ilvA (MGAD_11360).
  S-Adenosyl-L-homocysteine <=> S-Ribosyl-L-homocysteine. S-Adenosyl-L-homocysteine + H2O <=> S-Ribosyl-L-homocysteine + Adenine (R00194, EC 3.2.2.9). Catalysed by adenosylhomocysteine nucleosidase: mtnN.
  L-Cystathionine <=> L-Cysteine. L-Cystathionine + H2O <=> L-Cysteine + Ammonia + 2-Oxobutanoate (R01001, EC 4.4.1.1). Catalysed by cystathionine gamma-lyase: MGAD_18160.
  L-Tyrosine <=> Tyramine. L-Tyrosine <=> Tyramine + CO2 (R00736, EC 4.1.1.28). Catalysed by aromatic-L-amino-acid/L-tryptophan decarboxylase: MGAD_08900.
  (2R)-3-Sulfolactate <=> 3-Sulfopyruvate. (2R)-3-Sulfolactate + NAD+ <=> 3-Sulfopyruvate + NADH + H+ (R07136, EC 1.1.1.37). Catalysed by malate dehydrogenase: mdh.
  L-Arginine <=> L-Ornithine + Urea. L-Arginine + H2O <=> L-Ornithine + Urea (R00551, EC 3.5.3.1). Catalysed by arginase: MGAD_17350.
  Sedoheptulose 7-phosphate <=> D-glycero-beta-D-manno-Heptose 7-phosphate (R05645, EC 5.3.1.28). Catalysed by D-sedoheptulose 7-phosphate isomerase: gmhA (MGAD_46270).
  Homogentisate <=> 4-Maleylacetoacetate. Homogentisate + Oxygen <=> 4-Maleylacetoacetate (R02519, EC 1.13.11.5). Catalysed by homogentisate 1,2-dioxygenase: hmgA (MGAD_23640).
  Propanoyl-CoA <=> Propenoyl-CoA. Propanoyl-CoA + Oxygen <=> Propenoyl-CoA + Hydrogen peroxide (R12356, EC 1.3.3.6). Catalysed by acyl-CoA oxidase: MGAD_01900.
  3-Oxopropanoate <=> Acetyl-CoA. 3-Oxopropanoate + CoA + NAD+ <=> Acetyl-CoA + CO2 + NADH + H+ (R00705, EC 1.2.1.18, 1.2.1.27). Catalysed by malonate-semialdehyde dehydrogenase (acetylating) / methylmalonate-semialdehyde dehydrogenase: mmsA_1 (MGAD_27370), mmsA_2 (MGAD_58570).
  3-Oxopropanoate <=> Acetyl-CoA. 3-Oxopropanoate + CoA + NADP+ <=> Acetyl-CoA + CO2 + NADPH + H+ (R00706, EC 1.2.1.18). Catalysed by malonate-semialdehyde dehydrogenase (acetylating) / methylmalonate-semialdehyde dehydrogenase: mmsA_1, mmsA_2.
  2-Hydroxycyclohexane-1-carbonyl-CoA <=> 2-Oxocyclohexane-1-carbonyl-CoA. 2-Hydroxycyclohexane-1-carbonyl-CoA + NAD+ <=> 2-Oxocyclohexane-1-carbonyl-CoA + NADH + H+ (R05582, EC 1.1.1.-). Catalysed by 2-hydroxycyclohexanecarboxyl-CoA dehydrogenase: MGAD_17480, MGAD_20530, fabG_7 (MGAD_56930), MGAD_57280.
  L-Ribulose 5-phosphate <=> D-Xylulose 5-phosphate (R05850, EC 5.1.3.4). Catalysed by L-ribulose-5-phosphate 4-epimerase: MGAD_31740.
  Acetoacetate <=> (R)-3-Hydroxybutanoate. (R)-3-Hydroxybutanoate + NAD+ <=> Acetoacetate + NADH + H+ (R01361, EC 1.1.1.30). Catalysed by 3-hydroxybutyrate dehydrogenase: MGAD_37580.
  L-Serine <=> Pyruvate. L-Serine <=> Pyruvate + Ammonia (R00220, EC 4.3.1.19). Catalysed by threonine dehydratase: MGAD_08690, ilvA.
  8-Amino-7-(carboxyamino)nonanoate <=> Dethiobiotin. 8-Amino-7-(carboxyamino)nonanoate + ATP <=> Dethiobiotin + ADP + Orthophosphate (R12934, EC 6.3.3.3). Catalysed by dethiobiotin synthetase: bioD.
  D-Glucose 1-phosphate <=> CDP-glucose. CTP + D-Glucose 1-phosphate <=> Diphosphate + CDP-glucose (R00956, EC 2.7.7.33). Catalysed by glucose-1-phosphate cytidylyltransferase: MGAD_37170.
  1D-myo-Inositol 3-phosphate <=> myo-Inositol. 1D-myo-Inositol 3-phosphate + H2O <=> myo-Inositol + Orthophosphate (R01187, EC 3.1.3.25). Catalysed by myo-inositol-1(or 4)-monophosphatase: impA (MGAD_11080), MGAD_14740.
  Agmatine <=> Putrescine. Agmatine + H2O <=> Putrescine + Urea (R01157, EC 3.5.3.11). Catalysed by agmatinase: MGAD_26090.
  5-Hydroxy-L-tryptophan <=> Serotonin. 5-Hydroxy-L-tryptophan <=> Serotonin + CO2 (R02701, EC 4.1.1.28). Catalysed by aromatic-L-amino-acid/L-tryptophan decarboxylase: MGAD_08900.
  3,4-Dihydroxy-L-phenylalanine <=> Dopamine. 3,4-Dihydroxy-L-phenylalanine <=> Dopamine + CO2 (R02080, EC 4.1.1.28). Catalysed by aromatic-L-amino-acid/L-tryptophan decarboxylase: MGAD_08900.
  D-Galactose <=> alpha-D-Galactose (R10619, EC 5.1.3.3). Catalysed by aldose 1-epimerase: MGAD_47540.
  2-Oxo-2,3-dihydrofuran-5-acetate <=> 3-Oxoadipate. 2-Oxo-2,3-dihydrofuran-5-acetate + H2O <=> 3-Oxoadipate (R02991, EC 3.1.1.24). Catalysed by 3-oxoadipate enol-lactonase: MGAD_03580, MGAD_47840; 3-oxoadipate enol-lactonase / 4-carboxymuconolactone decarboxylase: MGAD_12740.
  sn-Glycerol 3-phosphate <=> 1-Acyl-sn-glycerol 3-phosphate. sn-Glycerol 3-phosphate + Acyl-CoA <=> 1-Acyl-sn-glycerol 3-phosphate + CoA (R00851, EC 2.3.1.15). Catalysed by glycerol-3-phosphate O-acyltransferase: MGAD_58030.
  1-Acyl-sn-glycerol 3-phosphate <=> Phosphatidate. Phosphatidate + CoA <=> 1-Acyl-sn-glycerol 3-phosphate + Acyl-CoA (R02241, EC 2.3.1.51). Catalysed by 1-acyl-sn-glycerol-3-phosphate acyltransferase: MGAD_04530, MGAD_30360, MGAD_41240.
  1,2-Diacyl-sn-glycerol <=> Triacylglycerol. Triacylglycerol + CoA <=> 1,2-Diacyl-sn-glycerol + Acyl-CoA (R02251, EC 2.3.1.20). Catalysed by wax synthase / diacylglycerol O-acyltransferase: MGAD_04010, MGAD_16750, MGAD_19300, MGAD_21480, MGAD_22290, tgs1 (MGAD_22300), MGAD_22850, MGAD_23560, MGAD_24930, MGAD_43020, MGAD_45460, MGAD_49410, MGAD_56480, MGAD_58010; diacylglycerol O-acyltransferase / trehalose O-mycolyltransferase / mycolyltransferase Ag85: fbpC_1, fbpB_1, MGAD_08000, fbpB_2, MGAD_29280, MGAD_40620, MGAD_40630.
  2,5-Dioxopentanoate <=> 2-Oxoglutarate. 2,5-Dioxopentanoate + NADP+ + H2O <=> 2-Oxoglutarate + NADPH + H+ (R00264, EC 1.2.1.3). Catalysed by aldehyde dehydrogenase (NAD+): MGAD_06950, MGAD_11850, MGAD_17040, MGAD_17560, MGAD_19630, MGAD_21030, MGAD_21440, MGAD_32370, MGAD_33960, MGAD_36190, MGAD_44440, MGAD_45570, MGAD_50490, MGAD_51170, MGAD_57290.
  Sedoheptulose 7-phosphate <=> D-glycero-alpha-D-manno-Heptose 7-phosphate (R09769, EC 5.3.1.28). Catalysed by D-sedoheptulose 7-phosphate isomerase: gmhA.
  delta-Carotene <=> alpha-Carotene (R06962, EC 5.5.1.19). Catalysed by lycopene beta-cyclase: lcyB.
  1-Acylglycerol <=> Glycerol. 1-Acylglycerol + H2O <=> Glycerol + Fatty acid (R01351, EC 3.1.1.23). Catalysed by acylglycerol lipase: MGAD_44990.
